Path2Models BMID000000140803: Nitrogen metabolism
Organism: Saprospira grandis (strain Lewin)
6 reactions and 7 genes.
The model assigns no subsystems; reactions are grouped by the KEGG pathway of their KEGG reaction, so a group may be only a fragment of its pathway. Arrows are two-way because the pipeline did not curate directions.

- H(+) + L-glutamine zwitterion + ADP + phosphate <=> NH4(+) + ATP + L-glutamate in the intracellular. L-Glutamate:ammonia ligase (ADP-forming) (EC 6.3.1.2), encoded by SGRA_0578.
- H2O + NAD(+) + L-glutamate <=> H(+) + NADH(2-) + NH4(+) + 2-oxoglutarate in the intracellular. L-glutamate:NAD+ oxidoreductase (deaminating) (EC 1.4.1.2, 1.4.1.3, 1.4.1.4), encoded by SGRA_2923 or SGRA_0550 or SGRA_3771.
- H2O + NADP(+) + L-glutamate <=> H(+) + NH4(+) + 2-oxoglutarate + NADPH in the intracellular. L-Glutamate:NADP+ oxidoreductase (deaminating) (EC 1.4.1.13, 1.4.1.2, 1.4.1.3, 1.4.1.4), encoded by SGRA_2923 or SGRA_0550 or SGRA_3771.
- H(+) + NADH(2-) + 2-oxoglutarate + L-glutamine zwitterion <=> NAD(+) + 2 L-glutamate in the intracellular. L-glutamate:NAD+ oxidoreductase (transaminating) (EC 1.4.1.14), encoded by SGRA_0550 or SGRA_2923 or SGRA_3771 or SGRA_2299.
- H(+) + 2-oxoglutarate + L-glutamine zwitterion + NADPH <=> NADP(+) + 2 L-glutamate in the intracellular. L-Glutamate:NADP+ oxidoreductase (transaminating) (EC 1.4.1.13), encoded by SGRA_0550 or SGRA_2923 or SGRA_3771 or SGRA_2299.
- H(+) + bicarbonate <=> CO(2) + H2O in the intracellular. carbonate hydro-lyase (carbon-dioxide-forming) (EC 1.6.5.4, 4.2.1.1), encoded by SGRA_1398 or SGRA_2406.